One subsystem of MD2 (SystemsBioinformatics/pub-data), a genome-scale metabolic model of Lactiplantibacillus plantarum WCFS1: 5 reactions and 3 genes.

reaction | equation | compartment | EC | gene rule | PMID
Phosphatidate cytidylyltransferase | 0.01 1 2 diacyl sn glycerol 3 phosphate + CTP + H+ => 0.01 CDPdiacylglycerol B subtilis + Diphosphate | cytosol | - | lp_2050 | -
Acyl CoA dehydrogenase  2 methylbutnoyl CoA | 2 2-Methylbutanoyl-CoA + O2 => 2 Trans-2-Methylbut-2-enoyl-CoA + 2 H2O | cytosol | 1.3.99.2 | lp_0163 | -
Acyl-CoA dehydrogenase (butanoyl-CoA) | Crotonoyl-CoA + H+ + NADH <=> Butanoyl-CoA + NAD+ | cytosol | 1.3.1.44, 1.3.99.2 | lp_0163 | -
Acyl CoA dehydrogenase  isobutyryl CoA | 2 Isobutyryl-CoA + O2 => 2 2-Methylprop-2-enoyl-CoA + 2 H2O | cytosol | 1.3.99.2 | lp_0163 | -
2-C-methyl-D-erythritol 4-phosphate cytidylyltransferase | 2-C-methyl-D-erythritol 4-phosphate + CTP + H+ => 4-(cytidine 5'-diphospho)-2-C-methyl-D-erythritol + Diphosphate | cytosol | 2.7.7.60 | lp_1816 | -

Genes: lp_2050, lp_0163, lp_1816

Subsystem: Lipids